One subsystem of 166486.0 (lanl/friendlyNets), a genome-scale metabolic model of Roseburia intestinalis: 6 reactions and 8 genes.
The model file names no subsystems; reactions are grouped by the subsystem or pathway that their identifiers have in BiGG, VMH, KEGG or MetaCyc, so a group may be only a fragment of its pathway.

1. dTTP:alpha-D-glucose-1-phosphate thymidylyltransferase, EC 2.7.7.24
   Glucose-1-phosphate + TTP -> PPi + dTDPglucose  (cytosol)
   Genes: UQT31288.1

2. dTDPglucose 4,6-hydro-lyase, EC 4.2.1.46
   dTDPglucose -> H2O + dTDP-4-oxo-6-deoxy-D-glucose  (cytosol)
   Genes: UQT31287.1 or UQT31320.1

3. dTDP-4-dehydro-6-deoxy-D-glucose 3,5-epimerase, EC 5.1.3.13
   dTDP-4-oxo-6-deoxy-D-glucose <-> dTDP-4-oxo-L-rhamnose  (cytosol)
   Genes: UQT31289.1 or UQT29877.1

4. dTDP-6-deoxy-L-mannose:NADP+ 4-oxidoreductase, EC 1.1.1.133
   dTDP-rhamnose + NADP <-> NADPH + H+ + dTDP-4-oxo-L-rhamnose  (cytosol)
   Genes: UQT31285.1

5. 1D-myo-Inositol 3-phosphate phosphohydrolase, EC 3.1.3.25
   Inositol 3-phosphate + H2O -> Phosphate + L-Inositol  (cytosol)
   Genes: UQT31702.1

6. ATP:D-glucose 6-phosphotransferase, EC 2.7.1.1, 2.7.1.2
   ATP + D-Glucose -> ADP + H+ + D-glucose-6-phosphate  (cytosol)
   Genes: UQT30866.1

Genes: UQT31289.1, UQT29877.1, UQT31287.1, UQT31320.1, UQT31288.1, UQT31702.1, UQT30866.1, UQT31285.1

Subsystem: Streptomycin biosynthesis